One subsystem of akk_GCF_018847155.1 (Zhangjyfree/fast-mic-manuscript), a genome-scale metabolic model of an organism or community that the file does not name: 6 reactions and 4 genes.

1. Glycolate:NAD+ oxidoreductase, EC 1.1.1.29
   NAD + Glycolate => H+ + Glyoxalate + NADH  (cytosol)

2. D-Glycerate:NAD+ 2-oxidoreductase, EC 1.1.1.29
   NAD + Glycerate <=> H+ + NADH + Hydroxypyruvate  (cytosol)

3. 2-Phospho-D-glycerate 2,3-phosphomutase, EC 5.4.2.12
   2-Phospho-D-glycerate <=> 3-Phosphoglycerate  (cytosol)
   Genes: NZ_CP072024_1_1483 or NZ_CP072024_1_974

4. 5,10-Methylenetetrahydrofolate:glycine hydroxymethyltransferase, EC 2.1.2.1
   H2O + Glycine + 5-10-Methylenetetrahydrofolate <=> L-Serine + Tetrahydrofolate  (cytosol)
   Genes: NZ_CP072024_1_1815

5. 5,10-methylenetetrahydromethanopterin:glycine hydroxymethyltransferase, EC 2.1.2.1
   L-Serine + H4MPT => H2O + Glycine + 5,10-Methylenetetrahydromethanopterin  (cytosol)
   Genes: NZ_CP072024_1_1815 Closed in the default model.

6. glycine synthase, EC 1.4.4.2
   NAD + Glycine + Tetrahydrofolate => CO2 + NH3 + NADH + 5-10-Methylenetetrahydrofolate  (cytosol)
   Genes: NZ_CP072024_1_1346

Subsystem: photorespiration II